glutathione-mediated detoxification II in an organism or community that the file does not name
Subsystem of filtered-Reactions.tbl (DriesClose/Validation-PaRMMoSaHN), a genome-scale metabolic model of an organism or community that the file does not name. It holds 7 reactions and 2 genes.

1. L-Cysteine hydrogen-sulfide-lyase (deaminating; pyruvate-forming) (rxn00566_c0), EC 4.4.1.1, 4.2.1.15
   H2O + L-Cysteine → Pyruvate + H+ + NH3 + H2S  (cytosol)
   Genes: OCPOBL_12685 or OCPOBL_19715

2. L-Cystine L-Cysteine-lyase (deaminating) (rxn01735_c0), EC 4.4.1.1, 4.2.1.15
   H2O + L-Cystine ⇌ Pyruvate + NH3 + Thiocysteine  (cytosol)
   Genes: OCPOBL_12685 or OCPOBL_19715

3. Cystathionine L-homocysteine-lyase (deaminating) (rxn00950_c0), EC 4.4.1.13, 4.4.1.6, 4.4.1.8
   H2O + Cystathionine → Pyruvate + NH3 + Homocysteine  (cytosol)
   Genes: OCPOBL_12685

4. Selenocystathionine L-homocysteine-lyase (deaminating) (rxn03379_c0), EC 4.4.1.13, 4.4.1.6, 4.4.1.8
   H2O + Selenocystathionine → Pyruvate + NH3 + Selenohomocysteine  (cytosol)
   Genes: OCPOBL_12685

5. S-Alkyl-L-cysteine alkylthiol-lyase (deaminating) (rxn06282_c0), EC 4.4.1.13, 4.4.1.6, 4.4.1.8
   H+ + H2O + S-Alkyl-L-cysteine → Pyruvate + NH3 + Alkyl thiol  (cytosol)
   Genes: OCPOBL_12685

6. RS-CH2-CH(NH3+)COO- thiol-lyase (deaminating) (rxn06404_c0), EC 4.4.1.13, 4.4.1.6, 4.4.1.8
   H+ + H2O + S-Aryl-L-cysteine → Pyruvate + NH3 + RSH  (cytosol)
   Genes: OCPOBL_12685

7. L-cystathionine L-homocysteine-lyase (deaminating; pyruvate-forming) (rxn15166_c0), EC 4.4.1.13, 4.4.1.6, 4.4.1.8
   H2O + (2R)-2-azaniumyl-4-{[(2R)-2-azaniumyl-2-carboxylatoethyl]sulfanyl}butanoate → Pyruvate + NH3 + Homocysteine  (cytosol)
   Genes: OCPOBL_12685